One subsystem of 1033741.6 (emmamglass/ProbioticsAndWomensHealth), a genome-scale metabolic model of Microvirga massiliensis: 10 reactions and 16 genes.
The model file names no subsystems; reactions are grouped by the subsystem or pathway that their identifiers have in BiGG, VMH, KEGG or MetaCyc, so a group may be only a fragment of its pathway.
Identifiers like met:M446_2359 are KEGG genes, often of other species, which seem to stand in for this genome's matching genes.

1. 5-Amino-6-(5-Phosphoribitylamino)Uracil:Nadp+ 1'-Oxidoreductase, EC 1.1.1.193
   5-Amino-6--5-phosphoribitylaminouracil + NADP <=> NADPH + H+ + 5-Amino-6--5-phosphoribosylaminouracil  (cytosol)
   Genes: met:M446_2359 or mno:Mnod_6142 or miv:C4E04_09645

2. 5-amino-6-(5-phosphoribitylamino)uracil phosphatase, EC 3.1.3.-, 3.1.3.104
   H2O + 5-Amino-6--5-phosphoribitylaminouracil => 4--1-D-Ribitylamino-5-aminouracil + Phosphate  (cytosol)
   Genes: rhm:B5V46_08130 or erm:EYR00_04730

3. 5-amino-6-(D-ribitylamino)uracil butanedionetransferase, EC 2.5.1.78
   3-4-dihydroxy-2-butanone4-phosphate + 4--1-D-Ribitylamino-5-aminouracil => 6-7-Dimethyl-8--1-D-ribityllumazine + 2 H2O + Phosphate + H+  (cytosol)
   Genes: mico:GDR74_10340

4. 6,7-Dimethyl-8-(1-D-ribityl)lumazine:6,7-dimethyl-8-(1-D-ribityl), EC 2.5.1.9
   H+ + 2 6-7-Dimethyl-8--1-D-ribityllumazine => Riboflavin + 4--1-D-Ribitylamino-5-aminouracil  (cytosol)
   Genes: miv:C4E04_09650

5. ATP:riboflavin 5'-phosphotransferase, EC 2.7.1.26
   ATP + Riboflavin <=> ADP + FMN  (cytosol)
   Genes: mico:GDR74_05475 or sbr:SY1_23010 or star:G3545_20135 or clo:HMPREF0868_0253

6. ATP:FMN adenylyltransferase, EC 2.7.7.2
   ATP + FMN => PPi + FAD  (cytosol)
   Genes: mico:GDR74_05475 or sbr:SY1_23010 or star:G3545_20135 or clo:HMPREF0868_0253

7. Fmn Hydrolase, EC 3.1.3.-, 3.1.3.102, 3.1.3.2
   H2O + FMN => Phosphate + H+ + Riboflavin  (cytosol)
   Genes: rhm:B5V46_08130 or erm:EYR00_04730

8. GTP 7,8-8,9-dihydrolase (diphosphate-forming), EC 3.5.4.25
   3 H2O + GTP => PPi + Formate + 3 H+ + 2,5-Diamino-6-(5'-phosphoribosylamino)-4-pyrimidineone  (cytosol)
   Genes: cij:WG74_00595 or moc:BB934_10750 or arn:CGK93_10245 or gbe:GbCGDNIH1_1005 or miv:C4E04_06870

9. 2,5-Diamino-6-hydroxy-4-(5-phosphoribosylamino)-pyrimidine 2-aminohydrolase, EC 3.5.4.26
   2,5-Diamino-6-(5'-phosphoribosylamino)-4-pyrimidineone + H2O + H+ => 5-Amino-6--5-phosphoribosylaminouracil + NH3  (cytosol)
   Genes: met:M446_2359 or miv:C4E04_09645

10. 3,4-Dihydroxy-2-butanone 4-phosphate synthase, EC 4.1.99.12
   D-Ribulose5-phosphate => Formate + H+ + 3-4-dihydroxy-2-butanone4-phosphate  (cytosol)
   Genes: gbe:GbCGDNIH1_1005 or miv:C4E04_06870

Subsystem: Riboflavin metabolism